Purine and Pyrimidine Biosynthesis in an organism or community that the file does not name
Subsystem of ModelinRefCondition_mgdg180_c (bgoli/cbmpy-dev), a genome-scale metabolic model of an organism or community that the file does not name. It holds 17 reactions.
The model file names no subsystems; reactions are grouped by the subsystem or pathway that their identifiers have in BiGG, VMH, KEGG or MetaCyc, so a group may be only a fragment of its pathway.

- ATP + H2O + L-Glutamine + UTP => ADP + 2 H+ + Phosphate + L-Glutamate + CTP in the cytosol. CTP synthase (glutamine) (EC 6.3.4.2), no gene assigned.
- L-Aspartate + Carbamoyl phosphate => H+ + Phosphate + N-Carbamoyl-L-aspartate in the cytosol. aspartate carbamoyltransferase (EC 2.1.3.2), no gene assigned.
- H2O + (S)-Dihydroorotate <=> H+ + N-Carbamoyl-L-aspartate in the cytosol. dihydroorotase (EC 3.5.2.3), no gene assigned.
- (S)-2-[5-Amino-1-(5-phospho-D-ribosyl)imidazole-4-carboxamido]succinate <=> 5-Amino-1-(5-Phospho-D-ribosyl)imidazole-4-carboxamide + Fumarate in the cytosol. adenylosuccinate lyase (EC 4.3.2.2), no gene assigned.
- 5-Amino-1-(5-Phospho-D-ribosyl)imidazole-4-carboxamide + 10-Formyltetrahydrofolate <=> 5-Formamido-1-(5-phospho-D-ribosyl)imidazole-4-carboxamide + 5,6,7,8-Tetrahydrofolate in the cytosol. phosphoribosylaminoimidazolecarboxamide formyltransferase (EC 2.1.2.3), no gene assigned.
- H2O + IMP <=> 5-Formamido-1-(5-phospho-D-ribosyl)imidazole-4-carboxamide in the cytosol. IMP cyclohydrolase (EC 2.1.2.3, 3.5.4.10), no gene assigned.
- 10-Formyltetrahydrofolate + N1-(5-Phospho-D-ribosyl)glycinamide <=> H+ + 5,6,7,8-Tetrahydrofolate + N2-Formyl-N1-(5-phospho-D-ribosyl)glycinamide in the cytosol. phosphoribosylglycinamide formyltransferase (EC 2.1.2.2), no gene assigned.
- ATP + H2O + L-Glutamine + N2-Formyl-N1-(5-phospho-D-ribosyl)glycinamide => ADP + H+ + Phosphate + L-Glutamate + 2-(Formamido)-N1-(5-phospho-D-ribosyl)acetamidine in the cytosol. phosphoribosylformylglycinamidine synthase (EC 6.3.5.3), no gene assigned.
- ATP + 2-(Formamido)-N1-(5-phospho-D-ribosyl)acetamidine => ADP + 2 H+ + Phosphate + 5-amino-1-(5-phospho-D-ribosyl)imidazole in the cytosol. phosphoribosylaminoimidazole synthase (EC 6.3.3.1), no gene assigned.
- N6-(1,2-Dicarboxyethyl)-AMP <=> AMP + Fumarate in the cytosol. adenylsuccinate lyase (EC 4.3.2.2), no gene assigned.
- Nicotinamide adenine dinucleotide + H2O + IMP => H+ + Nicotinamide adenine dinucleotide - reduced + Xanthosine 5'-phosphate in the cytosol. IMP dehydrogenase (EC 1.1.1.205), no gene assigned.
- ATP + Ammonium + Xanthosine 5'-phosphate => 2 H+ + Diphosphate + AMP + GMP in the cytosol. GMP synthase (EC 6.3.5.2), no gene assigned.
- ATP + H2O + L-Glutamine + Xanthosine 5'-phosphate => 2 H+ + Diphosphate + L-Glutamate + AMP + GMP in the cytosol. GMP synthase (EC 6.3.5.2), no gene assigned.
- GTP + L-Aspartate + IMP => 2 H+ + Phosphate + N6-(1,2-Dicarboxyethyl)-AMP + GDP in the cytosol. adenylosuccinate synthase (EC 6.3.4.4), no gene assigned.
- H+ + Orotidine 5'-phosphate => CO2 + UMP in the cytosol. orotidine-5'-phosphate decarboxylase (EC 4.1.1.23), no gene assigned.
- Diphosphate + Orotidine 5'-phosphate <=> 5-Phospho-alpha-D-ribose 1-diphosphate + Orotate in the cytosol. orotate phosphoribosyltransferase (EC 2.4.2.10), no gene assigned.
- H2O + L-Glutamine + 5-Phospho-alpha-D-ribose 1-diphosphate => Diphosphate + L-Glutamate + 5-Phospho-beta-D-ribosylamine in the cytosol. glutamine phosphoribosyldiphosphate amidotransferase (EC 2.4.2.14), no gene assigned.